Path2Models BMID000000140901: Citrate cycle (TCA cycle)
Organism: Nitrosococcus oceani (strain ATCC 19707 / NCIMB 11848)
25 reactions and 42 genes.
The model assigns no subsystems; reactions are grouped by the KEGG pathway of their KEGG reaction, so a group may be only a fragment of its pathway. Arrows are two-way because the pipeline did not curate directions.

1. oxalosuccinate carboxy-lyase (2-oxoglutarate-forming) (MNXR5404_i), EC 1.1.1.41, 1.1.1.42, 4.1.1.-
   H(+) + oxalatosuccinate(3-) ⇌ CO(2) + 2-oxoglutarate  (intracellular)
   Genes: Noc_1378 or MetaCyc_GCI3_1398_MONOMER

2. R00621 (MNXR59171_i), EC 1.2.4.2
   2 H(+) + 2-oxoglutarate + Thiamine diphosphate ⇌ CO(2) + 3-Carboxy-1-hydroxypropyl-ThPP  (intracellular)
   Genes: Noc_0111 or Noc_0112 or Noc_0113 or Noc_0965 or Noc_1256 or Noc_2109

3. R03316 (MNXR59473_i), EC 1.2.4.2
   [Dihydrolipoyllysine-residue succinyltransferase] S-succinyldihydrolipoyllysine + Thiamine diphosphate ⇌ 3-Carboxy-1-hydroxypropyl-ThPP + Enzyme N6-(lipoyl)lysine  (intracellular)
   Genes: Noc_0111 or Noc_0112 or Noc_0113 or Noc_0965 or Noc_1256 or Noc_2109

4. R03270 (MNXR59470_i), EC 1.2.4.1
   H(+) + [Dihydrolipoyllysine-residue acetyltransferase] S-acetyldihydrolipoyllysine + Thiamine diphosphate ⇌ 2-Hydroxyethyl-ThPP + Enzyme N6-(lipoyl)lysine  (intracellular)
   Genes: Noc_1254 or Noc_1434 or Noc_1435 or Noc_2110 or Noc_2111 or Noc_0113 or Noc_0965 or Noc_1255 or Noc_1256 or Noc_1433 or Noc_2109

5. pyruvate:thiamin diphosphate acetaldehydetransferase (decarboxylating) (MNXR59103_i), EC 1.2.4.1, 2.2.1.6, 4.1.1.1
   H(+) + H(+) + pyruvate + Thiamine diphosphate ⇌ CO(2) + 2-Hydroxyethyl-ThPP  (intracellular)
   Genes: Noc_1254 or Noc_1434 or Noc_1435 or Noc_2110 or Noc_2111 or Noc_1266 or Noc_2519 or Noc_2520 or Noc_0113 or Noc_0965 or Noc_1255 or Noc_1256 or Noc_1433 or Noc_2109 or MetaCyc_GCI3_1274_MONOMER or MetaCyc_GCI3_1454_MONOMER or MetaCyc_GCI3_1455_MONOMER or MetaCyc_GCI3_2143_MONOMER or MetaCyc_GCI3_2144_MONOMER

6. pyruvate:ferredoxin 2-oxidoreductase (CoA-acetylating) (MNXR56605_i), EC 1.2.7.-, 1.2.7.1
   H(+) + CO(2) + reduced ferredoxin + acetyl-CoA(4-) ⇌ CoA + oxidized ferredoxin + pyruvate  (intracellular)
   Genes: Noc_0113 or Noc_0965 or Noc_1254 or Noc_1255 or Noc_1256 or Noc_1433 or Noc_1434 or Noc_1435 or Noc_2109 or Noc_2110 or Noc_2111

7. 2-oxoglutarate:ferredoxin oxidoreductase (decarboxylating) (MNXR3972_i), EC 1.2.7.3
   2 H(+) + CO(2) + 2 reduced ferredoxin + succinyl-CoA(5-) ⇌ CoA + 2 oxidized ferredoxin + 2-oxoglutarate  (intracellular)
   Genes: Noc_0111 or Noc_0112 or Noc_0113 or Noc_0965 or Noc_1256 or Noc_2109

8. Isocitrate:NAD+ oxidoreductase (decarboxylating) (MNXR31728_i), EC 1.1.1.286, 1.1.1.41
   NAD(+) + isocitrate(3-) ⇌ NADH(2-) + CO(2) + 2-oxoglutarate  (intracellular)
   Genes: Noc_1378

9. ATP:oxaloacetate carboxy-lyase (transphosphorylating;phosphoenolpyruvate-forming) (MNXR4383_i), EC 4.1.1.49
   CO(2) + ADP + phosphoenolpyruvate ⇌ ATP + oxaloacetate  (intracellular)
   Genes: Noc_0770

10. acetyl-CoA:oxaloacetate C-acetyltransferase (thioester-hydrolysing) (MNXR1298_i), EC 2.3.3.1, 2.3.3.3, 4.1.3.7
   H2O + acetyl-CoA(4-) + oxaloacetate ⇌ H(+) + CoA + citrate  (intracellular)
   Genes: Noc_2628 or MetaCyc_GCI3_2675_MONOMER

11. citrate hydro-lyase (cis-aconitate-forming) (MNXR443_i), EC 4.2.1.3, 4.2.1.4
   H2O + cis-aconitate(3-) ⇌ citrate  (intracellular)
   Genes: Noc_1788 or Noc_2103 or Noc_2707 or MetaCyc_GCI3_1819_MONOMER or MetaCyc_GCI3_2136_MONOMER or MetaCyc_GCI3_2755_MONOMER

12. acetyl-CoA:oxaloacetate C-acetyltransferase [(pro-S)-carboxymethyl-forming, ADP-phosphorylating] (MNXR389_i), EC 2.3.3.8, 4.1.3.6
   CoA + citrate + ATP ⇌ acetyl-CoA(4-) + oxaloacetate + ADP + phosphate  (intracellular)
   Genes: Noc_2628

13. acetyl-CoA:enzyme N6-(dihydrolipoyl)lysine S-acetyltransferase (MNXR15075_i), EC 2.3.1.12
   dihydrolipoylprotein + acetyl-CoA(4-) ⇌ CoA + [Dihydrolipoyllysine-residue acetyltransferase] S-acetyldihydrolipoyllysine  (intracellular)
   Genes: Noc_1255 or Noc_1433 or Noc_0113 or Noc_0965 or Noc_1254 or Noc_1256 or Noc_1434 or Noc_1435 or Noc_2109 or Noc_2110 or Noc_2111

14. (S)-malate:NAD+ oxidoreductase (MNXR3464_i), EC 1.1.1.299, 1.1.1.37, 1.1.1.38
   H(+) + NADH(2-) + oxaloacetate ⇌ NAD(+) + (S)-malate  (intracellular)
   Genes: Noc_2802 or MetaCyc_GCI3_2850_MONOMER

15. (S)-malate hydro-lyase (fumarate-forming) (MNXR2338_i), EC 4.2.1.2
   H2O + fumarate(2-) ⇌ (S)-malate  (intracellular)
   Genes: Noc_1627 or MetaCyc_GCI3_1646_MONOMER

16. enzyme N6-(dihydrolipoyl)lysine:NAD+ oxidoreductase (MNXR60456_i), EC 1.8.1.4
   H(+) + NADH(2-) + Enzyme N6-(lipoyl)lysine ⇌ dihydrolipoylprotein + NAD(+)  (intracellular)
   Genes: Noc_0113 or Noc_0965 or Noc_1256 or Noc_2109 or Noc_0111 or Noc_0112 or Noc_1254 or Noc_1255 or Noc_1433 or Noc_1434 or Noc_1435 or Noc_2110 or Noc_2111

17. succinyl-CoA:enzyme N6-(dihydrolipoyl)lysine S-succinyltransferase (MNXR15076_i), EC 2.3.1.61
   dihydrolipoylprotein + succinyl-CoA(5-) ⇌ CoA + [Dihydrolipoyllysine-residue succinyltransferase] S-succinyldihydrolipoyllysine  (intracellular)
   Genes: Noc_0112 or Noc_0111 or Noc_0113 or Noc_0965 or Noc_1256 or Noc_2109

18. GTP:oxaloacetate carboxy-lyase (adding GTP;phosphoenolpyruvate-forming) (MNXR55831_i), EC 4.1.1.32
   H(+) + oxaloacetate + GTP ⇌ CO(2) + GDP(2-) + phosphoenolpyruvate  (intracellular)
   Genes: Noc_0770

19. ITP:oxaloacetate carboxy-lyase (adding ITP; phosphoenolpyruvate-forming) (MNXR57656_i), EC 4.1.1.32, 4.1.1.49
   H(+) + CO(2) + phosphoenolpyruvate + IDP ⇌ ITP(3-) + oxaloacetate  (intracellular)
   Genes: Noc_0770

20. Succinate:CoA ligase (IDP-forming) (MNXR59181_i), EC 6.2.1.4
   H(+) + phosphate + IDP + succinyl-CoA(5-) ⇌ CoA + succinate(2-) + ITP(3-)  (intracellular)
   Genes: Noc_0713 or Noc_0714

21. Succinate:CoA ligase (ADP-forming) (MNXR4958_i), EC 6.2.1.4, 6.2.1.5
   ADP + phosphate + succinyl-CoA(5-) ⇌ CoA + succinate(2-) + ATP  (intracellular)
   Genes: Noc_0713 or Noc_0714

22. Succinate:CoA ligase (GDP-forming) (MNXR55927_i), EC 6.2.1.4
   H(+) + CoA + succinate(2-) + GTP ⇌ GDP(2-) + phosphate + succinyl-CoA(5-)  (intracellular)
   Genes: Noc_0713 or Noc_0714

23. Succinate:ubiquinone oxidoreductase (MNXR35686_i), EC 1.3.5.1
   succinate(2-) + Ubiquinone ⇌ Ubiquinol + fumarate(2-)  (intracellular)
   Genes: Noc_2470 or Noc_2471 or Noc_2472 or Noc_2473

24. Isocitrate:NADP+ oxidoreductase (MNXR35657_i), EC 1.1.1.42
   H(+) + oxalatosuccinate(3-) + NADPH ⇌ NADP(+) + isocitrate(3-)  (intracellular)
   Genes: Noc_1378

25. isocitrate hydro-lyase (cis-aconitate-forming) (MNXR30609_i), EC 4.2.1.3
   H2O + cis-aconitate(3-) ⇌ isocitrate(3-)  (intracellular)
   Genes: Noc_1788 or Noc_2103 or Noc_2707

Genes: Noc_1254, Noc_1434, Noc_1435, Noc_2110, Noc_2111, Noc_1266, Noc_2519, Noc_2520, Noc_0113, Noc_0965, Noc_1255, Noc_1256, Noc_1433, Noc_2109, MetaCyc_GCI3_1274_MONOMER, MetaCyc_GCI3_1454_MONOMER, MetaCyc_GCI3_1455_MONOMER, MetaCyc_GCI3_2143_MONOMER, MetaCyc_GCI3_2144_MONOMER, Noc_0111, Noc_0112, Noc_0713, Noc_0714, Noc_1378, MetaCyc_GCI3_1398_MONOMER, Noc_1627, MetaCyc_GCI3_1646_MONOMER, Noc_1788, Noc_2103, Noc_2707, MetaCyc_GCI3_1819_MONOMER, MetaCyc_GCI3_2136_MONOMER, MetaCyc_GCI3_2755_MONOMER, Noc_2628, MetaCyc_GCI3_2675_MONOMER, Noc_2802, MetaCyc_GCI3_2850_MONOMER, Noc_0770, Noc_2470, Noc_2471, Noc_2472, Noc_2473